Pathway: Ubiquinone and other terpenoid-quinone biosynthesis - Francisella tularensis subsp. novicida F6168
KEGG pathway ftd00130
Organism: Francisella tularensis subsp. novicida F6168 (Prokaryotes > Bacteria > other Gammaproteobacteria > Francisella)
Derived from the reference map by orthology, which does not show that the pathway is active here.
Class: Metabolism > Metabolism of cofactors and vitamins

Ubiquinone biosynthesis, prokaryotes, chorismate (+ polyprenyl-PP) => ubiquinol (module M00117, partly present):
Step 1: Chorismate <=> 4-Hydroxybenzoate. 4-Hydroxybenzoate + Pyruvate <=> Chorismate (R01302, EC 4.1.3.40). Catalysed by chorismate lyase: AS84_315.
Step 2: 4-Hydroxybenzoate + all-trans-Polyprenyl diphosphate => 4-Hydroxy-3-polyprenylbenzoate. all-trans-Polyprenyl diphosphate + 4-Hydroxybenzoate <=> 4-Hydroxy-3-polyprenylbenzoate + Diphosphate (R05000, EC 2.5.1.39). Catalysed by 4-hydroxybenzoate polyprenyltransferase: ubiA (AS84_316).
Step 3: 4-Hydroxy-3-polyprenylbenzoate => 2-Polyprenylphenol. Reaction R04985. No gene is listed for this step.
Step 4: 2-Polyprenylphenol => 2-Polyprenyl-6-hydroxyphenol. 2-Polyprenylphenol + NADPH + H+ + Oxygen <=> 2-Polyprenyl-6-hydroxyphenol + NADP+ + H2O (R08768, EC 1.14.13.240). Catalysed by 2-polyprenylphenol 6-hydroxylase: AS84_1278.
Step 5: 2-Polyprenyl-6-hydroxyphenol => 2-Polyprenyl-6-methoxyphenol. 2-Polyprenyl-6-hydroxyphenol + S-Adenosyl-L-methionine <=> 2-Polyprenyl-6-methoxyphenol + S-Adenosyl-L-homocysteine (R08769, EC 2.1.1.222). Catalysed by 2-polyprenyl-6-hydroxyphenyl methylase / 3-demethylubiquinone-9 3-methyltransferase: ubiG (AS84_380).
Step 6: 2-Polyprenyl-6-methoxyphenol => 2-Methoxy-6-all-trans-polyprenyl-1,4-benzoquinol. 2-Polyprenyl-6-methoxyphenol + Oxygen <=> 2-Methoxy-6-all-trans-polyprenyl-1,4-benzoquinol + H2O (R12658, EC 1.14.13.-). Catalysed by 2-octaprenyl-6-methoxyphenol hydroxylase: AS84_1277.
Step 7: 2-Methoxy-6-all-trans-polyprenyl-1,4-benzoquinol => 5-Methoxy-2-methyl-3-(all-trans-polyprenyl)benzene-1,4-diol. S-Adenosyl-L-methionine + 2-Methoxy-6-all-trans-polyprenyl-1,4-benzoquinol <=> S-Adenosyl-L-homocysteine + 5-Methoxy-2-methyl-3-(all-trans-polyprenyl)benzene-1,4-diol (R09737, EC 2.1.1.201). Catalysed by demethylmenaquinone methyltransferase / 2-methoxy-6-polyprenyl-1,4-benzoquinol methylase: ubiE (AS84_234).
Step 8: 5-Methoxy-2-methyl-3-(all-trans-polyprenyl)benzene-1,4-diol => 3-Demethylubiquinol. 5-Methoxy-2-methyl-3-(all-trans-polyprenyl)benzene-1,4-diol + Reduced acceptor + Oxygen <=> 3-Demethylubiquinol + Acceptor + H2O (R12067, EC 1.14.99.60). Catalysed by 3-demethoxyubiquinol 3-hydroxylase: AS84_1551.
Step 9: 3-Demethylubiquinol => Ubiquinol. S-Adenosyl-L-methionine + 3-Demethylubiquinol <=> S-Adenosyl-L-homocysteine + Ubiquinol (R12657, EC 2.1.1.64). Catalysed by 2-polyprenyl-6-hydroxyphenyl methylase / 3-demethylubiquinone-9 3-methyltransferase: ubiG.

Further reactions:
  Demethylmenaquinol => Menaquinol. Demethylmenaquinol + S-Adenosyl-L-methionine <=> Menaquinol + S-Adenosyl-L-homocysteine (R09736, EC 2.1.1.163). Catalysed by demethylmenaquinone methyltransferase / 2-methoxy-6-polyprenyl-1,4-benzoquinol methylase: ubiE.
  6-Amino-6-deoxyfutalosine => Dehypoxanthine futalosine. 6-Amino-6-deoxyfutalosine + H2O <=> Dehypoxanthine futalosine + Adenine (R10668, EC 3.2.2.30). Catalysed by adenosylhomocysteine/aminodeoxyfutalosine nucleosidase: mtnN (AS84_190).
  Phylloquinone => Phylloquinol. Phylloquinone + NADH + H+ <=> Phylloquinol + NAD+ (R03816, EC 1.6.5.2). Catalysed by NAD(P)H dehydrogenase (quinone): wrbA (AS84_527), AS84_1233.
  Links 2-Polyprenyl-3-methyl-6-methoxy-1,4-benzoquinone and 2-Polyprenyl-3-methyl-5-hydroxy-6-methoxy-1,4-benzoquinone. 2-Polyprenyl-3-methyl-6-methoxy-1,4-benzoquinone + Reduced acceptor + Oxygen <=> 2-Polyprenyl-3-methyl-5-hydroxy-6-methoxy-1,4-benzoquinone + Acceptor + H2O (R08775, EC 1.14.13.-). Catalysed by 3-demethoxyubiquinol 3-hydroxylase: AS84_1551.
  Menaquinone => Menaquinol. Menaquinone + H+ + NADH <=> Menaquinol + NAD+ (R02964, EC 1.6.5.2). Catalysed by NAD(P)H dehydrogenase (quinone): wrbA, AS84_1233.
  2-Polyprenyl-6-methoxyphenol + Oxygen <=> 2-Polyprenyl-6-methoxy-1,4-benzoquinone + H2O (R08773, EC 1.14.13.-). Catalysed by 2-octaprenyl-6-methoxyphenol hydroxylase: AS84_1277.
  2-Polyprenyl-6-methoxy-1,4-benzoquinone + S-Adenosyl-L-methionine <=> 2-Polyprenyl-3-methyl-6-methoxy-1,4-benzoquinone + S-Adenosyl-L-homocysteine (R08774). Catalysed by demethylmenaquinone methyltransferase / 2-methoxy-6-polyprenyl-1,4-benzoquinol methylase: ubiE.
